Mergem of CHO translated to metanetx (mergem v1.1.0) (natJimenez/eukaryo_methods): D-myo-inositol (1,4,5)-trisphosphate biosynthesis
Organism: an organism or community that the file does not name
5 reactions and 40 genes.

1. phosphatidylinositol-5-phosphate 4-kinase (MNXR146032)
   a 1-phosphatidyl-1D-myo-inositol 5-phosphate + ATP => a 1-phosphatidyl-1D-myo-inositol 4,5-bisphosphate + ADP + H+  (cytosol)
   Genes: gp_EGW__ZERO____FIVE____TWO____SEVEN____NINE______FOUR____SIX______ONE__ or gp_EGW__ZERO____TWO____TWO____EIGHT____ONE______FOUR____SIX______ONE__ or gp_EGW__ZERO____FIVE____ONE____THREE____THREE______FOUR____SIX______ONE__

2. phosphatidylinositol phospholipase C (MNXR148156)
   a 1-phosphatidyl-1D-myo-inositol 4,5-bisphosphate + H2O => a 1,2-diacyl-sn-glycerol + D-myo-inositol (1,4,5)-trisphosphate + H+  (cytosol)
   Genes: gp_EGV__NINE____FOUR____NINE____ZERO____FIVE______FOUR____SIX______ONE__ or gp_EGV__NINE____FOUR____FOUR____EIGHT____THREE______FOUR____SIX______ONE__ or gp_EGV__NINE____FIVE____FIVE____EIGHT____TWO______FOUR____SIX______ONE__ or gp_EGV__NINE____THREE____ONE____SEVEN____TWO______FOUR____SIX______ONE__ or gp_EGW__ONE____FOUR____NINE____ZERO____TWO______FOUR____SIX______ONE__ or gp_EGV__NINE____FOUR____ONE____FOUR____ZERO______FOUR____SIX______ONE__ or gp_EGW__ZERO____EIGHT____THREE____SEVEN____TWO______FOUR____SIX______ONE__ or gp_EGV__NINE____THREE____FIVE____SIX____THREE______FOUR____SIX______ONE__ or gp_EGW__ONE____FOUR____EIGHT____FIVE____ONE______FOUR____SIX______ONE__ or gp_EGW__ZERO____THREE____FIVE____NINE____ZERO______FOUR____SIX______ONE__ or gp_EGV__NINE____THREE____ZERO____EIGHT____TWO______FOUR____SIX______ONE__ or gp_EGW__ZERO____FOUR____TWO____THREE____NINE______FOUR____SIX______ONE__ or gp_EGW__ZERO____FOUR____FOUR____SEVEN____SIX______FOUR____SIX______ONE__ or gp_EGW__ONE____TWO____THREE____ONE____FIVE______FOUR____SIX______ONE__ or gp_EGW__ONE____ONE____EIGHT____EIGHT____SEVEN______FOUR____SIX______ONE__ or gp_EGW__ZERO____EIGHT____TWO____ZERO____THREE______FOUR____SIX______ONE__ or gp_EGV__NINE____TWO____SIX____SEVEN____FOUR______FOUR____SIX______ONE__ or gp_EGV__NINE____TWO____TWO____ONE____TWO______FOUR____SIX______ONE__ or gp_EGV__NINE____THREE____ZERO____EIGHT____ZERO______FOUR____SIX______ONE__ or gp_EGW__ZERO____EIGHT____THREE____SEVEN____SIX______FOUR____SIX______ONE__ or gp_EGW__ZERO____FIVE____FOUR____SIX____ZERO______FOUR____SIX______ONE__ or gp_EGW__ZERO____EIGHT____THREE____SEVEN____ONE______FOUR____SIX______ONE__ or gp_EGW__ZERO____TWO____EIGHT____FIVE____TWO______FOUR____SIX______ONE__ or gp_EGV__NINE____THREE____ZERO____NINE____SEVEN______FOUR____SIX______ONE__ or gp_EGV__NINE____EIGHT____SIX____EIGHT____TWO______FOUR____SIX______ONE__

3. phosphatidylinositol synthase (MNXR115218)
   a CDP-diacylglycerol + myo-inositol => a 1-phosphatidyl-1D-myo-inositol + CMP + H+  (cytosol)
   Genes: gp_EGW__ZERO____NINE____EIGHT____SEVEN____NINE______FOUR____SIX______ONE__ or gp_EGW__ZERO____NINE____EIGHT____EIGHT____TWO______FOUR____SIX______ONE__

4. phosphatidylinositol 4-kinase (MNXR114879)
   a 1-phosphatidyl-1D-myo-inositol + ATP => a 1-phosphatidyl-1D-myo-inositol 4-phosphate + ADP + H+  (cytosol)
   Genes: gp_EGW__ONE____TWO____SIX____ZERO____ZERO______FOUR____SIX______ONE__ or gp_EGV__NINE____NINE____TWO____NINE____TWO______FOUR____SIX______ONE__ or gp_EGV__NINE____FOUR____EIGHT____THREE____SEVEN______FOUR____SIX______ONE__ or gp_EGW__ZERO____NINE____FIVE____EIGHT____NINE______FOUR____SIX______ONE__

5. phosphatidylinositol 4 phosphate 5 kinase (MNXR146058)
   a 1-phosphatidyl-1D-myo-inositol 4-phosphate + ATP => a 1-phosphatidyl-1D-myo-inositol 4,5-bisphosphate + ADP + H+  (cytosol)
   Genes: gp_EGW__ZERO____FIVE____TWO____SEVEN____NINE______FOUR____SIX______ONE__ or gp_EGW__ZERO____SEVEN____SIX____SEVEN____ONE______FOUR____SIX______ONE__ or gp_EGV__NINE____FOUR____EIGHT____THREE____THREE______FOUR____SIX______ONE__ or gp_EGW__ONE____THREE____FIVE____THREE____THREE______FOUR____SIX______ONE__ or gp_EGW__ONE____THREE____FIVE____THREE____FOUR______FOUR____SIX______ONE__ or gp_EGW__ZERO____THREE____ONE____TWO____SIX______FOUR____SIX______ONE__ or gp_EGW__ONE____THREE____FIVE____THREE____FIVE______FOUR____SIX______ONE__ or gp_EGW__ZERO____TWO____TWO____EIGHT____ONE______FOUR____SIX______ONE__ or gp_EGW__ZERO____FIVE____ONE____THREE____THREE______FOUR____SIX______ONE__